Microbial metabolism in diverse environments - Methanothermobacter sp. CaT2
KEGG pathway metc01120
Organism: Methanothermobacter sp. CaT2 (Prokaryotes > Archaea > Methanobacteriota > Methanothermobacter)
Derived from the reference map by orthology, which does not show that the pathway is active here.
Class: Pathway map

[2-Oxocarboxylic acid chain extension, 2-oxoglutarate => 2-oxoadipate => 2-oxopimelate => 2-oxosuberate (module M00608, complete in this genome)]
(1) 2-Oxoglutarate + Acetyl-CoA <=> (R)-2-Hydroxybutane-1,2,4-tricarboxylate. Acetyl-CoA + H2O + 2-Oxoglutarate <=> (R)-2-Hydroxybutane-1,2,4-tricarboxylate + CoA (R00271, EC 2.3.3.14). Catalysed by methanogen homocitrate synthase: MTCT_1489.
(2) (R)-2-Hydroxybutane-1,2,4-tricarboxylate <=> (Z)-But-1-ene-1,2,4-tricarboxylate. (R)-2-Hydroxybutane-1,2,4-tricarboxylate <=> (Z)-But-1-ene-1,2,4-tricarboxylate + H2O (R03444, EC 4.2.1.114). Catalysed by methanogen homoaconitase large subunit: MTCT_1490; methanogen homoaconitase small subunit: MTCT_0743.
(3) (Z)-But-1-ene-1,2,4-tricarboxylate <=> Homoisocitrate. Homoisocitrate <=> (Z)-But-1-ene-1,2,4-tricarboxylate + H2O (R04371, EC 4.2.1.114). Catalysed by methanogen homoaconitase large subunit: MTCT_1490; methanogen homoaconitase small subunit: MTCT_0743.
- Alternative to steps 2-3: (R)-2-Hydroxybutane-1,2,4-tricarboxylate <=> Homoisocitrate (R09720, EC 4.2.1.114). Catalysed by methanogen homoaconitase large subunit: MTCT_1490; methanogen homoaconitase small subunit: MTCT_0743.
(4) Homoisocitrate <=> 2-Oxoadipate. Homoisocitrate + NAD+ <=> 2-Oxoadipate + CO2 + NADH + H+ (R01934, EC 1.1.1.87). Catalysed by methanogen homoisocitrate dehydrogenase: MTCT_0151.
(5) 2-Oxoadipate + Acetyl-CoA <=> (R)-(Homo)2-citrate. 2-Oxoadipate + Acetyl-CoA + H2O <=> (R)-(Homo)2-citrate + CoA (R08331, EC 2.3.3.-). Catalysed by methanogen homocitrate synthase: MTCT_1489.
(6) (R)-(Homo)2-citrate <=> cis-(Homo)2-aconitate. (R)-(Homo)2-citrate <=> cis-(Homo)2-aconitate + H2O (R10392, EC 4.2.1.114). Catalysed by methanogen homoaconitase large subunit: MTCT_1490; methanogen homoaconitase small subunit: MTCT_0743.
(7) cis-(Homo)2-aconitate <=> (-)-threo-Iso(homo)2-citrate. cis-(Homo)2-aconitate + H2O <=> (-)-threo-Iso(homo)2-citrate (R10393, EC 4.2.1.114). Catalysed by methanogen homoaconitase large subunit: MTCT_1490; methanogen homoaconitase small subunit: MTCT_0743.
- Alternative to steps 6-7: (R)-(Homo)2-citrate <=> (-)-threo-Iso(homo)2-citrate (R10391, EC 4.2.1.114). Catalysed by methanogen homoaconitase large subunit: MTCT_1490; methanogen homoaconitase small subunit: MTCT_0743.
(8) (-)-threo-Iso(homo)2-citrate <=> 2-Oxopimelate. (-)-threo-Iso(homo)2-citrate + NAD+ <=> 2-Oxopimelate + CO2 + NADH + H+ (R08214, EC 1.1.1.-). Catalysed by methanogen homoisocitrate dehydrogenase: MTCT_0151.
(9) 2-Oxopimelate + Acetyl-CoA <=> (R)-(Homo)3-citrate. 2-Oxopimelate + Acetyl-CoA + H2O <=> (R)-(Homo)3-citrate + CoA (R08332, EC 2.3.3.-). Catalysed by methanogen homocitrate synthase: MTCT_1489.
(10) (R)-(Homo)3-citrate <=> cis-(Homo)3-aconitate. (R)-(Homo)3-citrate <=> cis-(Homo)3-aconitate + H2O (R10395, EC 4.2.1.114). Catalysed by methanogen homoaconitase large subunit: MTCT_1490; methanogen homoaconitase small subunit: MTCT_0743.
(11) cis-(Homo)3-aconitate <=> (-)-threo-Iso(homo)3-citrate. cis-(Homo)3-aconitate + H2O <=> (-)-threo-Iso(homo)3-citrate (R10396, EC 4.2.1.114). Catalysed by methanogen homoaconitase large subunit: MTCT_1490; methanogen homoaconitase small subunit: MTCT_0743.
- Alternative to steps 10-11: (R)-(Homo)3-citrate <=> (-)-threo-Iso(homo)3-citrate (R10394, EC 4.2.1.114). Catalysed by methanogen homoaconitase large subunit: MTCT_1490; methanogen homoaconitase small subunit: MTCT_0743.
(12) (-)-threo-Iso(homo)3-citrate <=> 2-Oxosuberate. (-)-threo-Iso(homo)3-citrate + NAD+ <=> 2-Oxosuberate + CO2 + NADH + H+ (R08215, EC 1.1.1.-). Catalysed by methanogen homoisocitrate dehydrogenase: MTCT_0151.

[Methanogenesis, CO2 => methane (module M00567, complete in this genome)]
(1) CO2 <=> Formylmethanofuran. Formylmethanofuran + 2 Oxidized ferredoxin + H2O <=> Methanofuran + 2 Reduced ferredoxin + CO2 + 2 H+ (R03015, EC 1.2.7.12). Catalysed by formylmethanofuran dehydrogenase subunit A: MTCT_1422; formylmethanofuran dehydrogenase subunit B: MTCT_0835, MTCT_1424; formylmethanofuran dehydrogenase subunit C: MTCT_0834, MTCT_1423; formylmethanofuran dehydrogenase subunit D: MTCT_1421; 4Fe-4S ferredoxin: MTCT_1418; 4Fe-4S ferredoxin: MTCT_0841, MTCT_1419; 4Fe-4S ferredoxin: MTCT_1420; formylmethanofuran dehydrogenase subunit E: MTCT_0833, MTCT_1219.
(2) Formylmethanofuran <=> 5-Formyl-5,6,7,8-tetrahydromethanopterin. Formylmethanofuran + 5,6,7,8-Tetrahydromethanopterin <=> Methanofuran + 5-Formyl-5,6,7,8-tetrahydromethanopterin (R03390, EC 2.3.1.101). Catalysed by formylmethanofuran--tetrahydromethanopterin N-formyltransferase: MTCT_0346, MTCT_1150.
(3) 5-Formyl-5,6,7,8-tetrahydromethanopterin <=> 5,10-Methenyltetrahydromethanopterin. 5,10-Methenyltetrahydromethanopterin + H2O <=> 5-Formyl-5,6,7,8-tetrahydromethanopterin + H+ (R03464, EC 3.5.4.27). Catalysed by methenyltetrahydromethanopterin cyclohydrolase: MTCT_0692.
(4) 5,10-Methenyltetrahydromethanopterin => 5,10-Methylenetetrahydromethanopterin. 5,10-Methylenetetrahydromethanopterin + Coenzyme F420 + H+ <=> 5,10-Methenyltetrahydromethanopterin + Reduced coenzyme F420 (R04456, EC 1.5.98.1). Catalysed by methylenetetrahydromethanopterin dehydrogenase: MTCT_1331. Alternatively: 5,10-Methenyltetrahydromethanopterin + Hydrogen <=> 5,10-Methylenetetrahydromethanopterin + H+ (R04455, EC 1.12.98.2). Catalysed by 5,10-methenyltetrahydromethanopterin hydrogenase: MTCT_1035.
(5) 5,10-Methylenetetrahydromethanopterin <=> 5-Methyl-5,6,7,8-tetrahydromethanopterin. 5,10-Methylenetetrahydromethanopterin + Reduced coenzyme F420 <=> 5-Methyl-5,6,7,8-tetrahydromethanopterin + Coenzyme F420 (R04464, EC 1.5.98.2). Catalysed by 5,10-methylenetetrahydromethanopterin reductase: MTCT_1602.
(6) 5-Methyl-5,6,7,8-tetrahydromethanopterin + Coenzyme M => 2-(Methylthio)ethanesulfonate. 5-Methyl-5,6,7,8-tetrahydromethanopterin + Coenzyme M + 2 Sodium cation(side 1) <=> 5,6,7,8-Tetrahydromethanopterin + 2-(Methylthio)ethanesulfonate + 2 Sodium cation(side 2) (R04347, EC 7.2.1.4). Catalysed by tetrahydromethanopterin S-methyltransferase subunit A: MTCT_0963, MTCT_1053; tetrahydromethanopterin S-methyltransferase subunit B: MTCT_1054; tetrahydromethanopterin S-methyltransferase subunit C: MTCT_1055; tetrahydromethanopterin S-methyltransferase subunit D: MTCT_1056; tetrahydromethanopterin S-methyltransferase subunit E: MTCT_1057; tetrahydromethanopterin S-methyltransferase subunit F: MTCT_1052; tetrahydromethanopterin S-methyltransferase subunit G: MTCT_1051; tetrahydromethanopterin S-methyltransferase subunit H: MTCT_1050.
(7) 2-(Methylthio)ethanesulfonate + Coenzyme B <=> Methane + Coenzyme M 7-mercaptoheptanoylthreonine-phosphate heterodisulfide. Coenzyme B + 2-(Methylthio)ethanesulfonate <=> Coenzyme M 7-mercaptoheptanoylthreonine-phosphate heterodisulfide + Methane (R04541, EC 2.8.4.1). Catalysed by methyl-coenzyme M reductase alpha subunit: MTCT_1022, MTCT_1058; methyl-coenzyme M reductase beta subunit: MTCT_1025, MTCT_1062; methyl-coenzyme M reductase gamma subunit: MTCT_1023, MTCT_1059.
(8) Coenzyme M 7-mercaptoheptanoylthreonine-phosphate heterodisulfide <=> Coenzyme B + Coenzyme M. Coenzyme B + Coenzyme M + 2 Oxidized ferredoxin <=> Coenzyme M 7-mercaptoheptanoylthreonine-phosphate heterodisulfide + 2 Reduced ferredoxin + 2 H+ (R11931, EC 1.8.7.3). Catalysed by heterodisulfide reductase subunit A2: MTCT_1255; heterodisulfide reductase subunit B2: MTCT_1717; heterodisulfide reductase subunit C2: MTCT_1716. Alternatively: Coenzyme M 7-mercaptoheptanoylthreonine-phosphate heterodisulfide + Dihydromethanophenazine <=> Coenzyme B + Coenzyme M + Methanophenazine (R04540, EC 1.8.98.1). Catalysed by heterodisulfide reductase subunit D: MTCT_0104. Alternatively: Coenzyme B + Coenzyme M + 2 Coenzyme F420 + 2 Reduced ferredoxin + 2 H+ <=> Coenzyme M 7-mercaptoheptanoylthreonine-phosphate heterodisulfide + 2 Reduced coenzyme F420 + 2 Oxidized ferredoxin (R11928, EC 1.8.98.4). Catalysed by heterodisulfide reductase subunit A2: MTCT_1255; heterodisulfide reductase subunit B2: MTCT_1717; heterodisulfide reductase subunit C2: MTCT_1716. Alternatively: Coenzyme B + Coenzyme M + 2 Reduced ferredoxin + 2 H+ <=> Coenzyme M 7-mercaptoheptanoylthreonine-phosphate heterodisulfide + 2 Oxidized ferredoxin + 2 Hydrogen (R11943, EC 1.8.98.5). Catalysed by heterodisulfide reductase subunit A2: MTCT_1255; heterodisulfide reductase subunit B2: MTCT_1717; heterodisulfide reductase subunit C2: MTCT_1716; F420-non-reducing hydrogenase large subunit: MTCT_1027; F420-non-reducing hydrogenase iron-sulfur subunit: MTCT_1029, MTCT_1031; F420-non-reducing hydrogenase small subunit: MTCT_1028. Alternatively: Coenzyme B + Coenzyme M + 2 Reduced ferredoxin + 2 CO2 + 2 H+ <=> Coenzyme M 7-mercaptoheptanoylthreonine-phosphate heterodisulfide + 2 Oxidized ferredoxin + 2 Formate (R11944, EC 1.8.98.6). Catalysed by formate dehydrogenase (coenzyme F420) beta subunit: MTCT_1032, MTCT_1438; heterodisulfide reductase subunit A2: MTCT_1255; heterodisulfide reductase subunit B2: MTCT_1717; heterodisulfide reductase subunit C2: MTCT_1716; F420-non-reducing hydrogenase iron-sulfur subunit: MTCT_1029, MTCT_1031; formate dehydrogenase (coenzyme F420) alpha subunit: MTCT_1033, MTCT_1439.

[Methanogenesis, acetate => methane (module M00357, complete in this genome)]
(1) Acetate <=> Acetyl phosphate. Reaction R00315. No gene is listed for this step.
(2) Acetyl phosphate <=> Acetyl-CoA. Reaction R00230. No gene is listed for this step.
- Alternative to steps 1-2: Acetate <=> Acetyl-CoA. ATP + Acetate + CoA <=> AMP + Diphosphate + Acetyl-CoA (R00235, EC 6.2.1.1). Catalysed by acetyl-CoA synthetase: MTCT_0179, MTCT_0630, MTCT_1462.
(3) Acetyl-CoA <=> 5-Methyl-5,6,7,8-tetrahydromethanopterin. Acetyl-CoA + 5,6,7,8-Tetrahydromethanopterin <=> CoA + 5-Methyl-5,6,7,8-tetrahydromethanopterin + CO (R09096). Catalysed by acetyl-CoA decarbonylase/synthase, CODH/ACS complex subunit beta: MTCT_1563; acetyl-CoA decarbonylase/synthase, CODH/ACS complex subunit delta: MTCT_1565; acetyl-CoA decarbonylase/synthase, CODH/ACS complex subunit gamma: MTCT_1566.
(4) 5-Methyl-5,6,7,8-tetrahydromethanopterin + Coenzyme M => 2-(Methylthio)ethanesulfonate. Reaction R04347 (MTCT_0963, MTCT_1053, MTCT_1054, MTCT_1055, MTCT_1056, MTCT_1057, MTCT_1052, MTCT_1051, MTCT_1050), as in step 6 of module M00567.
(5) 2-(Methylthio)ethanesulfonate + Coenzyme B <=> Methane + Coenzyme M 7-mercaptoheptanoylthreonine-phosphate heterodisulfide. Reaction R04541 (MTCT_1022, MTCT_1058, MTCT_1025, MTCT_1062, MTCT_1023, MTCT_1059), as in step 7 of module M00567.
(6) Coenzyme M 7-mercaptoheptanoylthreonine-phosphate heterodisulfide <=> Coenzyme B + Coenzyme M. Reaction R11931 (MTCT_1255, MTCT_1717, MTCT_1716), as in step 8 of module M00567. Alternatively: Reaction R04540 (MTCT_0104), as in step 8 of module M00567. Alternatively: Reaction R11928 (MTCT_1255, MTCT_1717, MTCT_1716), as in step 8 of module M00567. Alternatively: Reaction R11943 (MTCT_1255, MTCT_1717, MTCT_1716, MTCT_1027, MTCT_1029, MTCT_1031, MTCT_1028), as in step 8 of module M00567. Alternatively: Reaction R11944 (MTCT_1032, MTCT_1438, MTCT_1255, MTCT_1717, MTCT_1716, MTCT_1029, MTCT_1031, MTCT_1033, MTCT_1439), as in step 8 of module M00567.

[Incomplete reductive citrate cycle, acetyl-CoA => oxoglutarate (module M00620, complete in this genome)]
(1) Acetyl-CoA <=> Pyruvate. 2 Reduced ferredoxin + Acetyl-CoA + CO2 + 2 H+ <=> 2 Oxidized ferredoxin + Pyruvate + CoA (R01196, EC 1.2.7.1, 1.2.7.11). Catalysed by pyruvate ferredoxin oxidoreductase alpha subunit: MTCT_1589; pyruvate ferredoxin oxidoreductase beta subunit: MTCT_1588; pyruvate ferredoxin oxidoreductase delta subunit: MTCT_1590; pyruvate ferredoxin oxidoreductase gamma subunit: MTCT_1591; 2-oxoglutarate/2-oxoacid ferredoxin oxidoreductase subunit alpha: MTCT_0461, MTCT_0941; 2-oxoglutarate/2-oxoacid ferredoxin oxidoreductase subunit beta: MTCT_0462, MTCT_0942.
(2) Pyruvate <=> Oxaloacetate. ATP + Pyruvate + HCO3- <=> ADP + Orthophosphate + Oxaloacetate (R00344, EC 6.4.1.1). Catalysed by pyruvate carboxylase subunit A: MTCT_1749; pyruvate carboxylase subunit B: MTCT_1001.
(3) Oxaloacetate <=> (S)-Malate. (S)-Malate + NAD+ <=> Oxaloacetate + NADH + H+ (R00342, EC 1.1.1.37). Catalysed by malate dehydrogenase: MTCT_0154.
(4) (S)-Malate <=> Fumarate. (S)-Malate <=> Fumarate + H2O (R01082, EC 4.2.1.2). Catalysed by fumarate hydratase subunit alpha: MTCT_0874, MTCT_1585; fumarate hydratase subunit beta: MTCT_1009, MTCT_1742.
(5) Fumarate <=> Succinate. Fumarate + Coenzyme M + Coenzyme B <=> Succinate + Coenzyme M 7-mercaptoheptanoylthreonine-phosphate heterodisulfide (R10660, EC 1.3.4.1). Catalysed by fumarate reductase (CoM/CoB) subunit A: MTCT_1366; fumarate reductase (CoM/CoB) subunit B: MTCT_1689.
(6) Succinate <=> Succinyl-CoA. ATP + Succinate + CoA <=> ADP + Orthophosphate + Succinyl-CoA (R00405, EC 6.2.1.5). Catalysed by succinyl-CoA synthetase alpha subunit: MTCT_0490; succinyl-CoA synthetase beta subunit: MTCT_0944.
(7) Succinyl-CoA <=> 2-Oxoglutarate. 2 Reduced ferredoxin + Succinyl-CoA + CO2 + 2 H+ <=> 2 Oxidized ferredoxin + 2-Oxoglutarate + CoA (R01197, EC 1.2.7.11, 1.2.7.3). Catalysed by 2-oxoglutarate/2-oxoacid ferredoxin oxidoreductase subunit alpha: MTCT_0461, MTCT_0941; 2-oxoglutarate/2-oxoacid ferredoxin oxidoreductase subunit beta: MTCT_0462, MTCT_0942; 2-oxoglutarate ferredoxin oxidoreductase subunit delta: MTCT_0940; 2-oxoglutarate ferredoxin oxidoreductase subunit gamma: MTCT_0943.

[F420 biosynthesis, archaea (module M00378, complete in this genome)]
(1) 5-Amino-6-(1-D-ribitylamino)uracil <=> 5-Amino-5-(4-hydroxybenzyl)-6-(D-ribitylimino)-5,6-dihydrouracil. 5-Amino-6-(1-D-ribitylamino)uracil + L-Tyrosine + S-Adenosyl-L-methionine <=> 5-Amino-5-(4-hydroxybenzyl)-6-(D-ribitylimino)-5,6-dihydrouracil + Iminoglycine + L-Methionine + 5'-Deoxyadenosine (R12161, EC 2.5.1.147). Catalysed by 5-amino-6-(D-ribitylamino)uracil---L-tyrosine 4-hydroxyphenyl transferase: MTCT_0736.
(2) 5-Amino-5-(4-hydroxybenzyl)-6-(D-ribitylimino)-5,6-dihydrouracil <=> 7,8-Didemethyl-8-hydroxy-5-deazariboflavin. 5-Amino-5-(4-hydroxybenzyl)-6-(D-ribitylimino)-5,6-dihydrouracil + S-Adenosyl-L-methionine <=> 7,8-Didemethyl-8-hydroxy-5-deazariboflavin + Ammonia + L-Methionine + 5'-Deoxyadenosine (R12162, EC 4.3.1.32). Catalysed by 7,8-didemethyl-8-hydroxy-5-deazariboflavin synthase: MTCT_1091.
(3) New starting compound: (2S)-2-Phospholactate <=> (2S)-Lactyl-2-diphospho-5'-guanosine. (2S)-2-Phospholactate + GTP <=> (2S)-Lactyl-2-diphospho-5'-guanosine + Diphosphate (R09397, EC 2.7.7.68). Catalysed by 2-phospho-L-lactate/phosphoenolpyruvate guanylyltransferase: MTCT_0537.
(4) (2S)-Lactyl-2-diphospho-5'-guanosine + 7,8-Didemethyl-8-hydroxy-5-deazariboflavin <=> Coenzyme F420-0. 7,8-Didemethyl-8-hydroxy-5-deazariboflavin + (2S)-Lactyl-2-diphospho-5'-guanosine <=> Coenzyme F420-0 + GMP (R09398, EC 2.7.8.28). Catalysed by LPPG:FO 2-phospho-L-lactate transferase: MTCT_0926.
(5) Coenzyme F420-0 <=> Coenzyme F420-1. Coenzyme F420-0 + GTP + L-Glutamate <=> Coenzyme F420-1 + GDP + Orthophosphate (R09399, EC 6.3.2.31). Catalysed by coenzyme F420-0:L-glutamate ligase / coenzyme F420-1:gamma-L-glutamate ligase: MTCT_0927.
(6) Coenzyme F420-1 <=> Coenzyme F420. Coenzyme F420-1 + GTP + L-Glutamate <=> Coenzyme F420 + GDP + Orthophosphate (R09400, EC 6.3.2.34). Catalysed by coenzyme F420-0:L-glutamate ligase / coenzyme F420-1:gamma-L-glutamate ligase: MTCT_0927.

[Coenzyme M biosynthesis (module M00358, complete in this genome)]
(1) Phosphoenolpyruvate <=> (2R)-O-Phospho-3-sulfolactate. (2R)-O-Phospho-3-sulfolactate <=> Sulfite + Phosphoenolpyruvate (R07476, EC 4.4.1.19). Catalysed by phosphosulfolactate synthase: MTCT_1527.
(2) (2R)-O-Phospho-3-sulfolactate <=> (2R)-3-Sulfolactate. (2R)-O-Phospho-3-sulfolactate + H2O <=> (2R)-3-Sulfolactate + Orthophosphate (R05789, EC 3.1.3.71). Catalysed by 2-phosphosulfolactate phosphatase: MTCT_1075.
(3) (2R)-3-Sulfolactate <=> 3-Sulfopyruvate. (2R)-3-Sulfolactate + NAD+ <=> 3-Sulfopyruvate + NADH + H+ (R07136, EC 1.1.1.337, 1.1.1.37). Catalysed by malate dehydrogenase: MTCT_0154; L-2-hydroxycarboxylate dehydrogenase (NAD+): MTCT_1098.
(4) 3-Sulfopyruvate <=> Sulfoacetaldehyde. 3-Sulfopyruvate <=> Sulfoacetaldehyde + CO2 (R05774, EC 4.1.1.79). Catalysed by sulfopyruvate decarboxylase subunit alpha: MTCT_1099; sulfopyruvate decarboxylase subunit beta: MTCT_1100.
(5) Sulfoacetaldehyde <=> Coenzyme M. [Protein]-S-sulfanyl-L-cysteine + Sulfoacetaldehyde + 4 Reduced ferredoxin + 4 H+ <=> [Protein]-L-cysteine + Coenzyme M + 4 Oxidized ferredoxin (R09153, EC 2.8.1.17). Catalysed by sulfoacetaldehyde sulfurtransferase: MTCT_1537.

[Acetyl-CoA pathway, CO2 => acetyl-CoA (module M00422, complete in this genome)]
(1) CO2 <=> CO. CO + H2O + 2 Oxidized ferredoxin <=> CO2 + 2 Reduced ferredoxin + 2 H+ (R07157, EC 1.2.7.4). Catalysed by anaerobic carbon-monoxide dehydrogenase, CODH/ACS complex subunit alpha: MTCT_1561; anaerobic carbon-monoxide dehydrogenase, CODH/ACS complex subunit epsilon: MTCT_1562; anaerobic carbon-monoxide dehydrogenase iron sulfur subunit: MTCT_1586, MTCT_1587.
(2) CO <=> Acetyl-CoA. Reaction R09096 (MTCT_1563, MTCT_1565, MTCT_1566), as in step 3 of module M00357. Alternatively: Acetyl-CoA + Tetrahydrosarcinapterin <=> CoA + 5-Methyl-H4SPT + CO (R10219). Catalysed by acetyl-CoA decarbonylase/synthase, CODH/ACS complex subunit beta: MTCT_1563; acetyl-CoA decarbonylase/synthase, CODH/ACS complex subunit delta: MTCT_1565; acetyl-CoA decarbonylase/synthase, CODH/ACS complex subunit gamma: MTCT_1566.

[Pentose phosphate pathway, archaea, fructose-6P => ribose-5P (module M00580, complete in this genome)]
(1) D-Fructose 6-phosphate <=> D-arabino-Hex-3-ulose 6-phosphate. D-arabino-Hex-3-ulose 6-phosphate <=> D-Fructose 6-phosphate (R05339, EC 5.3.1.27). Catalysed by 6-phospho-3-hexuloisomerase: MTCT_0212, MTCT_1411.
(2) D-arabino-Hex-3-ulose 6-phosphate <=> D-Ribulose 5-phosphate. D-Ribulose 5-phosphate + Formaldehyde <=> D-arabino-Hex-3-ulose 6-phosphate (R05338, EC 4.1.2.43). Catalysed by 3-hexulose-6-phosphate synthase: MTCT_0805; bifunctional enzyme Fae/Hps: MTCT_1339.
(3) D-Ribulose 5-phosphate <=> D-Ribose 5-phosphate. D-Ribose 5-phosphate <=> D-Ribulose 5-phosphate (R01056, EC 5.3.1.6). Catalysed by ribose 5-phosphate isomerase A: MTCT_0532.

[Reductive citrate cycle (Arnon-Buchanan cycle) (module M00173, partly present)]
(1) Acetyl-CoA <=> Pyruvate. Reaction R01196 (MTCT_1589, MTCT_1588, MTCT_1590, MTCT_1591, MTCT_0461, MTCT_0941, MTCT_0462, MTCT_0942), as in step 1 of module M00620.
(2) Pyruvate <=> Phosphoenolpyruvate. ATP + Pyruvate + H2O <=> AMP + Phosphoenolpyruvate + Orthophosphate (R00199, EC 2.7.9.2). Catalysed by pyruvate, water dikinase: MTCT_1011.
(3) Phosphoenolpyruvate <=> Oxaloacetate. Orthophosphate + Oxaloacetate <=> H2O + Phosphoenolpyruvate + CO2 (R00345, EC 4.1.1.31). Catalysed by phosphoenolpyruvate carboxylase: MTCT_0857.
- Alternative to steps 2-3: Pyruvate <=> Oxaloacetate. Reaction R00344 (MTCT_1749, MTCT_1001), as in step 2 of module M00620.
(4) Oxaloacetate <=> (S)-Malate. Reaction R00342 (MTCT_0154), as in step 3 of module M00620.
(5) (S)-Malate <=> Fumarate. Reaction R01082 (MTCT_0874, MTCT_1585, MTCT_1009, MTCT_1742), as in step 4 of module M00620.
(6) Fumarate <=> Succinate. Reaction R02164 or R00402. No gene is listed for this step.
(7) Succinate <=> Succinyl-CoA. Reaction R00405 (MTCT_0490, MTCT_0944), as in step 6 of module M00620.
(8) Succinyl-CoA <=> 2-Oxoglutarate. Reaction R01197 (MTCT_0461, MTCT_0941, MTCT_0462, MTCT_0942, MTCT_0940, MTCT_0943), as in step 7 of module M00620.
(9) 2-Oxoglutarate <=> Isocitrate. Reaction R00267. No gene is listed for this step.
(10) Isocitrate <=> cis-Aconitate. Reaction R01900. No gene is listed for this step.
(11) cis-Aconitate <=> Citrate. Reaction R01325. No gene is listed for this step.
(12) Citrate <=> (3S)-Citryl-CoA. Reaction R01322. No gene is listed for this step.
(13) (3S)-Citryl-CoA <=> Oxaloacetate + Acetyl-CoA. Reaction R00354. No gene is listed for this step.

[Coenzyme F430 biosynthesis, sirohydrochlorin => coenzyme F430 (module M00836, partly present)]
(1) Sirohydrochlorin <=> Nickel-sirohydrochlorin. Sirohydrochlorin + Nickel(2+) <=> Nickel-sirohydrochlorin + 2 H+ (R11626, EC 4.99.1.11). Catalysed by sirohydrochlorin cobalto/nickelchelatase: MTCT_1270.
(2) Nickel-sirohydrochlorin <=> Nickel-sirohydrochlorin a,c-diamide. Reaction R11627. No gene is listed for this step.
(3) Nickel-sirohydrochlorin a,c-diamide <=> 15,17(3)-Seco-F430-17(3)-acid. ATP + Nickel-sirohydrochlorin a,c-diamide + 3 Reduced acceptor + H2O <=> ADP + Orthophosphate + 15,17(3)-Seco-F430-17(3)-acid + 3 Acceptor (R11628, EC 6.3.3.7). Catalysed by Ni-sirohydrochlorin a,c-diamide reductive cyclase subunit CfbC: MTCT_0570; Ni-sirohydrochlorin a,c-diamide reductive cyclase subunit CfbD: MTCT_1386.
(4) 15,17(3)-Seco-F430-17(3)-acid <=> Coenzyme F430. 15,17(3)-Seco-F430-17(3)-acid + ATP <=> Coenzyme F430 + ADP + Orthophosphate (R11629, EC 6.4.1.9). Catalysed by coenzyme F430 synthetase: MTCT_0791.

[Further reactions]
- Acetoacetyl-CoA <=> Acetyl-CoA. 2 Acetyl-CoA <=> CoA + Acetoacetyl-CoA (R00238, EC 2.3.1.9). Catalysed by acetyl-CoA C-acetyltransferase: MTCT_0709.
- 2-Hydroxymuconate <=> gamma-Oxalocrotonate (R03966, EC 5.3.2.6). Catalysed by 4-oxalocrotonate tautomerase: MTCT_1464.
- 2-Hydroxy-5-methyl-cis,cis-muconate <=> 2-Oxo-5-methyl-cis-muconate (R05389, EC 5.3.2.6). Catalysed by 4-oxalocrotonate tautomerase: MTCT_1464.
- 3-Phospho-D-glycerate <=> 3-Phospho-D-glyceroyl phosphate. ATP + 3-Phospho-D-glycerate <=> ADP + 3-Phospho-D-glyceroyl phosphate (R01512, EC 2.7.2.3). Catalysed by phosphoglycerate kinase: MTCT_0950.
- 3-Phospho-D-glyceroyl phosphate <=> D-Glyceraldehyde 3-phosphate. D-Glyceraldehyde 3-phosphate + Orthophosphate + NAD+ <=> 3-Phospho-D-glyceroyl phosphate + NADH + H+ (R01061, EC 1.2.1.59). Catalysed by glyceraldehyde-3-phosphate dehydrogenase (NAD(P)+) (phosphorylating): MTCT_0917.
- 3-Phospho-D-glyceroyl phosphate <=> D-Glyceraldehyde 3-phosphate. D-Glyceraldehyde 3-phosphate + Orthophosphate + NADP+ <=> 3-Phospho-D-glyceroyl phosphate + NADPH + H+ (R01063, EC 1.2.1.59). Catalysed by glyceraldehyde-3-phosphate dehydrogenase (NAD(P)+) (phosphorylating): MTCT_0917.
- D-Glyceraldehyde 3-phosphate <=> Glycerone phosphate (R01015, EC 5.3.1.1). Catalysed by triosephosphate isomerase (TIM): MTCT_0949.
- D-Glyceraldehyde 3-phosphate + Glycerone phosphate <=> D-Fructose 1,6-bisphosphate. D-Fructose 1,6-bisphosphate <=> Glycerone phosphate + D-Glyceraldehyde 3-phosphate (R01068, EC 4.1.2.13). Catalysed by fructose 1,6-bisphosphate aldolase/phosphatase: MTCT_1539; fructose-bisphosphate aldolase / 2-amino-3,7-dideoxy-D-threo-hept-6-ulosonate synthase: MTCT_0503.
- D-Fructose 1,6-bisphosphate <=> D-Fructose 6-phosphate. D-Fructose 1,6-bisphosphate + H2O <=> D-Fructose 6-phosphate + Orthophosphate (R00762, EC 3.1.3.11). Catalysed by fructose 1,6-bisphosphate aldolase/phosphatase: MTCT_1539.
- Glycine <=> L-Serine. 5,10-Methylenetetrahydrofolate + Glycine + H2O <=> Tetrahydrofolate + L-Serine (R00945, EC 2.1.2.1). Catalysed by glycine hydroxymethyltransferase: MTCT_1254.
- 2-Phospho-D-glycerate <=> Phosphoenolpyruvate. 2-Phospho-D-glycerate <=> Phosphoenolpyruvate + H2O (R00658, EC 4.2.1.11). Catalysed by enolase 1/2/3: MTCT_0042.
- CO2 <=> Formate. Formate + NADP+ <=> CO2 + NADPH + H+ (R00134, EC 1.17.1.10). Catalysed by formate dehydrogenase (NADP+) alpha subunit: MTCT_1417.
- Acetyl-CoA + Tetrahydrofolate <=> CO + 5-Methyltetrahydrofolate. Tetrahydrofolate + Acetyl-CoA <=> 5-Methyltetrahydrofolate + CoA + CO (R10243, EC 2.1.1.258, 2.3.1.169). Catalysed by acetyl-CoA decarbonylase/synthase, CODH/ACS complex subunit delta: MTCT_1565; acetyl-CoA decarbonylase/synthase, CODH/ACS complex subunit gamma: MTCT_1566.
- L-Aspartate <=> 4-Phospho-L-aspartate. ATP + L-Aspartate <=> ADP + 4-Phospho-L-aspartate (R00480, EC 2.7.2.4). Catalysed by aspartate kinase: MTCT_0718.
- 4-Phospho-L-aspartate <=> L-Aspartate 4-semialdehyde. L-Aspartate 4-semialdehyde + Orthophosphate + NADP+ <=> 4-Phospho-L-aspartate + NADPH + H+ (R02291, EC 1.2.1.11). Catalysed by aspartate-semialdehyde dehydrogenase: MTCT_0715.
- 3'-Phosphoadenylyl sulfate <=> Sulfite. Thioredoxin + 3'-Phosphoadenylyl sulfate <=> Thioredoxin disulfide + Sulfite + Adenosine 3',5'-bisphosphate (R02021, EC 1.8.4.8). Catalysed by phosphoadenosine phosphosulfate reductase: MTCT_0429.
- Phosphoenolpyruvate <=> Enolpyruvoyl-2-diphospho-5'-guanosine. Phosphoenolpyruvate + GTP <=> Enolpyruvoyl-2-diphospho-5'-guanosine + Diphosphate (R12646, EC 2.7.7.105). Catalysed by 2-phospho-L-lactate/phosphoenolpyruvate guanylyltransferase: MTCT_0537.
- Enolpyruvoyl-2-diphospho-5'-guanosine + 7,8-Didemethyl-8-hydroxy-5-deazariboflavin <=> Dehydro coenzyme F420-0. Enolpyruvoyl-2-diphospho-5'-guanosine + 7,8-Didemethyl-8-hydroxy-5-deazariboflavin <=> GMP + Dehydro coenzyme F420-0 (R12648, EC 2.7.8.28). Catalysed by LPPG:FO 2-phospho-L-lactate transferase: MTCT_0926.
- Pyruvate <=> Acetyl-CoA. Pyruvate + CoA + NAD+ <=> Acetyl-CoA + CO2 + NADH + H+ (R00209, EC 1.2.1.104). Catalysed by dihydrolipoyl dehydrogenase: MTCT_1504.
- 2-Oxoglutarate <=> Succinyl-CoA. 2-Oxoglutarate + CoA + NAD+ <=> Succinyl-CoA + CO2 + NADH + H+ (R08549, EC 1.2.1.105). Catalysed by dihydrolipoyl dehydrogenase: MTCT_1504.
- L-Glutamate <=> L-Glutamyl-tRNA(Glu). tRNA(Glu) + L-Glutamate + ATP <=> L-Glutamyl-tRNA(Glu) + Diphosphate + AMP (R05578, EC 6.1.1.17). Catalysed by glutamyl-tRNA synthetase: MTCT_0050.
- L-Glutamyl-tRNA(Glu) <=> (S)-4-Amino-5-oxopentanoate. L-Glutamyl-tRNA(Glu) + NADPH + H+ <=> (S)-4-Amino-5-oxopentanoate + tRNA(Glu) + NADP+ (R04109, EC 1.2.1.70). Catalysed by glutamyl-tRNA reductase: MTCT_0920.
- (S)-4-Amino-5-oxopentanoate <=> 5-Aminolevulinate. 5-Aminolevulinate <=> (S)-4-Amino-5-oxopentanoate (R02272, EC 5.4.3.8). Catalysed by glutamate-1-semialdehyde 2,1-aminomutase: MTCT_0190.
- 5-Aminolevulinate <=> Porphobilinogen. 2 5-Aminolevulinate <=> Porphobilinogen + 2 H2O (R00036, EC 4.2.1.24). Catalysed by porphobilinogen synthase: MTCT_0665.
- Porphobilinogen <=> Hydroxymethylbilane. 4 Porphobilinogen + H2O <=> Hydroxymethylbilane + 4 Ammonia (R00084, EC 2.5.1.61). Catalysed by hydroxymethylbilane synthase: MTCT_0792.
- Hydroxymethylbilane <=> Uroporphyrinogen III. Hydroxymethylbilane <=> Uroporphyrinogen III + H2O (R03165, EC 4.2.1.75). Catalysed by uroporphyrinogen-III synthase: MTCT_0132.
- Uroporphyrinogen III <=> Precorrin 2. 2 S-Adenosyl-L-methionine + Uroporphyrinogen III <=> 2 S-Adenosyl-L-homocysteine + Precorrin 2 (R03194, EC 2.1.1.107). Catalysed by uroporphyrin-III C-methyltransferase: MTCT_0133.
- 3-Phospho-D-glycerate <=> 3-Phosphonooxypyruvate. 3-Phospho-D-glycerate + NAD+ <=> 3-Phosphonooxypyruvate + NADH + H+ (R01513, EC 1.1.1.95). Catalysed by D-3-phosphoglycerate dehydrogenase / 2-oxoglutarate reductase: MTCT_0881.
- D-Ribose 5-phosphate <=> 5-Phospho-alpha-D-ribose 1-diphosphate. ATP + D-Ribose 5-phosphate <=> AMP + 5-Phospho-alpha-D-ribose 1-diphosphate (R01049, EC 2.7.6.1). Catalysed by ribose-phosphate pyrophosphokinase: MTCT_0702.
- L-Serine <=> 5,10-Methylenetetrahydromethanopterin. L-Serine + 5,6,7,8-Tetrahydromethanopterin <=> 5,10-Methylenetetrahydromethanopterin + Glycine + H2O (R09099, EC 2.1.2.1). Catalysed by glycine hydroxymethyltransferase: MTCT_1254.
- 2-Phospho-D-glycerate <=> 3-Phospho-D-glycerate (R01518, EC 5.4.2.12). Catalysed by 2,3-bisphosphoglycerate-independent phosphoglycerate mutase: MTCT_0359, MTCT_1450.
- 4-Hydroxybenzoate <=> Phenol. 4-Hydroxybenzoate <=> Phenol + CO2 (R01238, EC 4.1.1.61). Catalysed by flavin prenyltransferase: MTCT_0112.
- Formate <=> CO2. Formate + Coenzyme F420 <=> CO2 + Reduced coenzyme F420 (R10797, EC 1.17.98.3). Catalysed by formate dehydrogenase (coenzyme F420) beta subunit: MTCT_1032, MTCT_1438; formate dehydrogenase (coenzyme F420) alpha subunit: MTCT_1033, MTCT_1439.
- Formylmethanofuran <=> Formate. Formylmethanofuran + H2O <=> Formate + Methanofuran (R08060, EC 1.2.7.12). Catalysed by formylmethanofuran dehydrogenase subunit A: MTCT_1422; formylmethanofuran dehydrogenase subunit B: MTCT_0835, MTCT_1424; formylmethanofuran dehydrogenase subunit C: MTCT_0834, MTCT_1423; formylmethanofuran dehydrogenase subunit D: MTCT_1421; 4Fe-4S ferredoxin: MTCT_1418; 4Fe-4S ferredoxin: MTCT_0841, MTCT_1419; 4Fe-4S ferredoxin: MTCT_1420; formylmethanofuran dehydrogenase subunit E: MTCT_0833, MTCT_1219.
- Links Coenzyme M + 5-Methyl-H4SPT and 2-(Methylthio)ethanesulfonate + Tetrahydrosarcinapterin. 5-Methyl-H4SPT + Coenzyme M + 2 Sodium cation(side 1) <=> Tetrahydrosarcinapterin + 2-(Methylthio)ethanesulfonate + 2 Sodium cation(side 2) (R12291, EC 7.2.1.4). Catalysed by tetrahydromethanopterin S-methyltransferase subunit A: MTCT_0963, MTCT_1053; tetrahydromethanopterin S-methyltransferase subunit B: MTCT_1054; tetrahydromethanopterin S-methyltransferase subunit C: MTCT_1055; tetrahydromethanopterin S-methyltransferase subunit D: MTCT_1056; tetrahydromethanopterin S-methyltransferase subunit E: MTCT_1057; tetrahydromethanopterin S-methyltransferase subunit F: MTCT_1052; tetrahydromethanopterin S-methyltransferase subunit G: MTCT_1051; tetrahydromethanopterin S-methyltransferase subunit H: MTCT_1050.
- Formaldehyde <=> 5,10-Methylenetetrahydromethanopterin. 5,6,7,8-Tetrahydromethanopterin + Formaldehyde <=> 5,10-Methylenetetrahydromethanopterin + H2O (R08058, EC 4.2.1.147). Catalysed by bifunctional enzyme Fae/Hps: MTCT_1339.
- Methylamine <=> N-Methyl-L-glutamate. Methylamine + L-Glutamate <=> Ammonia + N-Methyl-L-glutamate (R01586, EC 2.1.1.21). Catalysed by methylamine---glutamate N-methyltransferase subunit A: MTCT_0156; methylamine---glutamate N-methyltransferase subunit B: MTCT_0157; methylamine---glutamate N-methyltransferase subunit C: MTCT_0159, MTCT_1520.
- Coenzyme F420 <=> Reduced coenzyme F420. Coenzyme F420 + Hydrogen <=> Reduced coenzyme F420 (R03025, EC 1.12.98.1). Catalysed by coenzyme F420 hydrogenase subunit alpha: MTCT_1180; coenzyme F420 hydrogenase subunit beta: MTCT_0158, MTCT_1177; coenzyme F420 hydrogenase subunit delta: MTCT_1179; coenzyme F420 hydrogenase subunit gamma: MTCT_1178.
- L-Aspartate 4-semialdehyde <=> (2S,4S)-4-Hydroxy-2,3,4,5-tetrahydrodipicolinate. L-Aspartate 4-semialdehyde + Pyruvate <=> (2S,4S)-4-Hydroxy-2,3,4,5-tetrahydrodipicolinate + H2O (R10147, EC 4.3.3.7). Catalysed by 4-hydroxy-tetrahydrodipicolinate synthase: MTCT_0717.
- Ammonia <=> L-Glutamine. ATP + L-Glutamate + Ammonia <=> ADP + Orthophosphate + L-Glutamine (R00253, EC 6.3.1.2). Catalysed by glutamine synthetase: MTCT_1427.
- Thiosulfate <=> Sulfite. Thiosulfate + Cyanide ion <=> Sulfite + Thiocyanate (R01931, EC 2.8.1.1). Catalysed by thiosulfate/3-mercaptopyruvate sulfurtransferase: MTCT_0551.
- D-Glucose 1-phosphate <=> UDP-glucose. UTP + D-Glucose 1-phosphate <=> Diphosphate + UDP-glucose (R00289, EC 2.7.7.9). Catalysed by UTP--glucose-1-phosphate uridylyltransferase: MTCT_0562.
- O-Phospho-L-serine <=> L-Serine. O-Phospho-L-serine + H2O <=> L-Serine + Orthophosphate (R00582, EC 3.1.3.3). Catalysed by phosphoserine phosphatase: MTCT_1485.
- D-Fructose 1-phosphate <=> Glycerone phosphate. D-Fructose 1-phosphate <=> Glycerone phosphate + D-Glyceraldehyde (R02568, EC 4.1.2.13). Catalysed by fructose 1,6-bisphosphate aldolase/phosphatase: MTCT_1539; fructose-bisphosphate aldolase / 2-amino-3,7-dideoxy-D-threo-hept-6-ulosonate synthase: MTCT_0503.
- D-Glucose 1-phosphate <=> alpha-D-Glucose 6-phosphate (R00959, EC 5.4.2.2). Catalysed by phosphomannomutase / phosphoglucomutase: MTCT_1443.
- O-Phospho-L-homoserine <=> L-Threonine. O-Phospho-L-homoserine + H2O <=> L-Threonine + Orthophosphate (R01466, EC 4.2.3.1). Catalysed by threonine synthase: MTCT_0216.
- L-Homoserine <=> L-Aspartate 4-semialdehyde. L-Homoserine + NAD+ <=> L-Aspartate 4-semialdehyde + NADH + H+ (R01773, EC 1.1.1.3). Catalysed by homoserine dehydrogenase: MTCT_1124.
- L-Homoserine <=> L-Aspartate 4-semialdehyde. L-Homoserine + NADP+ <=> L-Aspartate 4-semialdehyde + NADPH + H+ (R01775, EC 1.1.1.3). Catalysed by homoserine dehydrogenase: MTCT_1124.
- L-Homoserine <=> O-Succinyl-L-homoserine. Succinyl-CoA + L-Homoserine <=> CoA + O-Succinyl-L-homoserine (R01777, EC 2.3.1.46). Catalysed by homoserine O-acetyltransferase/O-succinyltransferase: MTCT_1660.
- (S)-Lactaldehyde <=> (S)-Lactate. (S)-Lactaldehyde + NAD+ + H2O <=> (S)-Lactate + NADH + H+ (R01446, EC 1.2.1.22). Catalysed by lactaldehyde dehydrogenase: MTCT_0889.
- LL-2,6-Diaminoheptanedioate <=> meso-2,6-Diaminoheptanedioate (R02735, EC 5.1.1.7). Catalysed by diaminopimelate epimerase: MTCT_1210.
- meso-2,6-Diaminoheptanedioate <=> L-Lysine. meso-2,6-Diaminoheptanedioate <=> L-Lysine + CO2 (R00451, EC 4.1.1.20). Catalysed by diaminopimelate decarboxylase: MTCT_1211.
- L-Fuculose 1-phosphate <=> (S)-Lactaldehyde + Glycerone phosphate. L-Fuculose 1-phosphate <=> Glycerone phosphate + (S)-Lactaldehyde (R02262, EC 4.1.2.17). Catalysed by L-fuculose-phosphate aldolase: MTCT_1279.
- 2-Carboxy-2,5-dihydro-5-oxofuran-2-acetate <=> 2-Oxo-2,3-dihydrofuran-5-acetate. 2-Carboxy-2,5-dihydro-5-oxofuran-2-acetate <=> 2-Oxo-2,3-dihydrofuran-5-acetate + CO2 (R03470, EC 4.1.1.44). Catalysed by 4-carboxymuconolactone decarboxylase: MTCT_0196.
- 2,3,4,5-Tetrahydrodipicolinate <=> (2S,4S)-4-Hydroxy-2,3,4,5-tetrahydrodipicolinate. 2,3,4,5-Tetrahydrodipicolinate + NAD+ + H2O <=> (2S,4S)-4-Hydroxy-2,3,4,5-tetrahydrodipicolinate + NADH + H+ (R04198, EC 1.17.1.8). Catalysed by 4-hydroxy-tetrahydrodipicolinate reductase: MTCT_0716.
- 2,3,4,5-Tetrahydrodipicolinate <=> (2S,4S)-4-Hydroxy-2,3,4,5-tetrahydrodipicolinate. 2,3,4,5-Tetrahydrodipicolinate + NADP+ + H2O <=> (2S,4S)-4-Hydroxy-2,3,4,5-tetrahydrodipicolinate + NADPH + H+ (R04199, EC 1.17.1.8). Catalysed by 4-hydroxy-tetrahydrodipicolinate reductase: MTCT_0716.
- N-Succinyl-LL-2,6-diaminoheptanedioate <=> N-Succinyl-2-L-amino-6-oxoheptanedioate. N-Succinyl-LL-2,6-diaminoheptanedioate + 2-Oxoglutarate <=> N-Succinyl-2-L-amino-6-oxoheptanedioate + L-Glutamate (R04475, EC 2.6.1.17). Catalysed by acetylornithine/N-succinyldiaminopimelate aminotransferase: MTCT_1213.
- 2,4-Diamino-6-nitrotoluene <=> 2,4-Diamino-6-hydroxylaminotoluene (R08034, EC 1.2.7.1). Catalysed by pyruvate ferredoxin oxidoreductase alpha subunit: MTCT_1589; pyruvate ferredoxin oxidoreductase beta subunit: MTCT_1588; pyruvate ferredoxin oxidoreductase delta subunit: MTCT_1590; pyruvate ferredoxin oxidoreductase gamma subunit: MTCT_1591; anaerobic carbon-monoxide dehydrogenase iron sulfur subunit: MTCT_1586, MTCT_1587.

[Other genes on the map]
- MTCT_0116: methyl coenzyme M reductase system component [K00400]
- MTCT_0923: ABC transporter ATP-binding subunit [K00400]
- MTCT_1060: methyl coenzyme M reductase I C protein [K03421]
- MTCT_1024: methyl coenzyme M reductase operon protein D [K03422]
- MTCT_1061: methyl coenzyme M reductase I D protein [K03422]

[Modules complete in this genome]
- Coenzyme M biosynthesis (M00358)
- Methanogenesis, acetate => methane (M00357)
- F420 biosynthesis, archaea (M00378)
- Incomplete reductive citrate cycle, acetyl-CoA => oxoglutarate (M00620)
- Acetyl-CoA pathway, CO2 => acetyl-CoA (M00422)
- 2-Oxocarboxylic acid chain extension, 2-oxoglutarate => 2-oxoadipate => 2-oxopimelate => 2-oxosuberate (M00608)
- Methanogenesis, CO2 => methane (M00567)
- Pentose phosphate pathway, archaea, fructose-6P => ribose-5P (M00580)
- CAM (Crassulacean acid metabolism), dark (M00168)
